Cardiolipin Biosynthesis CL(10:0(3-OH)/12:0(3-OH)/10:0(3-OH)/12:0(3-OH)) (SMP0672981)

Organism: Escherichia coli O157:H7
Category: Metabolite Pathway / Metabolic
Propagated by homology from SMP0641347

Summary
Phospholipids are membrane components in E. coli. The major phospholipids of E. coli are phosphatidylethanolamine, phosphatidylglycerol, and cardiolipin. All phospholipids contain sn-glycerol-3-phosphate esterified with fatty acids at the sn-1 and sn-2 positions. The reaction starts from a glycerone phosphate (dihydroxyacetone phosphate) produced in glycolysis. The glycerone phosphate is transformed into an sn-glycerol 3-phosphate (glycerol 3 phosphate) by NADPH-driven glycerol-3-phosphate dehydrogenase. sn-Glycerol 3-phosphate is transformed to a 1-acyl-sn-glycerol 3-phosphate (lysophosphatidic acid). This can be achieved by an sn-glycerol-3-phosphate acyltransferase that interacts either with a long-chain acyl-CoA or with an acyl-[acp]. The 1-acyl-sn-glycerol 3-phosphate is transformed into a 1,2-diacyl-sn-glycerol 3-phosphate (phosphatidic acid) through a 1-acylglycerol-3-phosphate O-acyltransferase. This compound is then converted into a CPD-diacylglycerol through a CTP phosphatidate cytididyltransferase. CPD-diacylglycerol can be transformed either into an L-1-phosphatidylserine or an L-1-phosphatidylglycerol-phosphate through a phosphatidylserine synthase or a phosphatidylglycerophosphate synthase, respectively. The L-1-phosphatidylserine transforms into L-1-phosphatidylethanolamine through a phosphatidylserine decarboxylase. On the other hand, L-1-phosphatidylglycerol-phosphate gets transformed into an L-1-phosphatidyl-glycerol through a phosphatidylglycerophosphatase. These 2 products combine to produce a cardiolipin and an ethanolamine. The L-1 phosphatidyl-glycerol can also interact with cardiolipin synthase resulting in a glycerol and a cardiolipin.

References
PMID 8041620, PMID 9278503, PMID 16738553, PMID 10074094, PMID 6251087, PMID 6997313, PMID 1557036, PMID 2995358, PMID 2002065, PMID 9205837, PMID 3042771, PMID 7610040, PMID 2846511, PMID 8940025, PMID 9097039, PMID 2846510, PMID 8905232